# Cardiolipin Biosynthesis CL(i-12:0/a-13:0/21:0/i-22:0) (SMP0350598)

Organism: Homo sapiens
Category: Metabolite Pathway / Metabolic

## Description
Cardiolipin (CL) is an important component of the inner mitochondrial membrane where it constitutes about 20% of the total lipid composition. It is essential for the optimal function of numerous enzymes that are involved in mitochondrial energy metabolism (Wikipedia). Cardiolipin biosynthesis occurs mainly in the mitochondria, but there also exists an alternative synthesis route for CDP-diacylglycerol that takes place in the endoplasmic reticulum. This second route may supplement this pathway. All membrane-localized enzymes are coloured dark green in the image. First, dihydroxyacetone phosphate (or glycerone phosphate) from glycolysis is used by the cytosolic enzyme glycerol-3-phosphate dehydrogenase [NAD(+)] to synthesize sn-glycerol 3-phosphate. Second, the mitochondrial outer membrane enzyme glycerol-3-phosphate acyltransferase esterifies an acyl-group to the sn-1 position of sn-glycerol 3-phosphate to form 1-acyl-sn-glycerol 3-phosphate (lysophosphatidic acid or LPA). Third, the enzyme 1-acyl-sn-glycerol-3-phosphate acyltransferase converts LPA into phosphatidic acid (PA or 1,2-diacyl-sn-glycerol 3-phosphate) by esterifying an acyl-group to the sn-2 position of the glycerol backbone. PA is then transferred to the inner mitochondrial membrane to continue cardiolipin synthesis. Fourth, magnesium-dependent phosphatidate cytidylyltransferase catalyzes the conversion of PA into CDP-diacylglycerol. Fifth, CDP-diacylglycerol--glycerol-3-phosphate 3-phosphatidyltransferase synthesizes phosphatidylglycerophosphate (PGP). Sixth, phosphatidylglycerophosphatase and protein-tyrosine phosphatase dephosphorylates PGP to form phosphatidylglycerol (PG). Last, cardiolipin synthase catalyzes the synthesis of cardiolipin by transferring a phosphatidyl group from a second CDP-diacylglycerol to PG. It requires a divalent metal cation cofactor.

## Reactions among these elements
1. Dihydroxyacetone phosphate + NADH => Glycerol 3-phosphate + NAD; enzyme: Glycerol-3-phosphate dehydrogenase [NAD(+)], cytoplasmic (GPD1)
2. Isododecanoyl-CoA + Glycerol 3-phosphate => Coenzyme A + LysoPA(i-12:0/0:0); enzyme: Glycerol-3-phosphate acyltransferase (GPAM)
3. LysoPA(i-12:0/0:0) + Anteisotridecanoyl-CoA => PA(i-12:0/a-13:0) + Coenzyme A; enzyme: 1-Acyl-sn-glycerol-3-phosphate acyltransferase epsilon (AGPAT5)
4. Cytidine triphosphate + PA(i-12:0/a-13:0) => Pyrophosphate + CDP-DG(i-12:0/a-13:0); enzyme: Phosphatidate cytidylyltransferase 2 (CDS2)
5. CDP-DG(i-12:0/a-13:0) + Glycerol 3-phosphate => PGP(i-12:0/a-13:0) + Cytidine monophosphate; enzyme: CDP-diacylglycerol--glycerol-3-phosphate 3-phosphatidyltransferase, mitochondrial (PGS1)

## Proteins
Glycerol-3-phosphate dehydrogenase [NAD(+)], cytoplasmic (GPD1, P21695); 1-Acyl-sn-glycerol-3-phosphate acyltransferase epsilon (AGPAT5, Q9NUQ2); Phosphatidate cytidylyltransferase 2 (CDS2, O95674); CDP-diacylglycerol--glycerol-3-phosphate 3-phosphatidyltransferase, mitochondrial (PGS1, Q32NB8); Phosphatidylglycerophosphatase and protein-tyrosine phosphatase 1 (PTPMT1, Q8WUK0); Cardiolipin synthase (CRLS1, Q9UJA2); Glycerol-3-phosphate acyltransferase

## Genes in the diagram
GPAM

## Metabolites
Anteisotridecanoyl-CoA; CDP-DG(i-12:0/a-13:0); Coenzyme A; Cytidine monophosphate; Cytidine triphosphate; Dihydroxyacetone phosphate; Glycerol 3-phosphate; Hydrogen Ion; Isododecanoyl-CoA; LysoPA(i-12:0/0:0); NAD; NADH; PA(i-12:0/a-13:0); PG(16:0/16:0); PGP(i-12:0/a-13:0); Phosphate; Pyrophosphate; Water

## References
PMID 16678169, PMID 21173190, PMID 22409430, PMID 16460752, PMID 24549054, PMID 7772607, PMID 14702039, PMID 17974005